# De Novo Triacylglycerol Biosynthesis TG(22:0/13:0/a-13:0) (SMP0106070, PW107111)

Organism: Rattus norvegicus
Category: Metabolic

## Description
A triglyceride (TG, triacylglycerol, TAG, or triacylglyceride) is an ester derived from glycerol and three fatty acids. Triglycerides are the main constituents of body fat in humans and other animals, as well as vegetable fat. They are also present in the blood to enable the bidirectional transference of adipose fat and blood glucose from the liver, and are a major component of human skin oils (Wikipedia). De novo biosynthesis of triglycerides is also known as the phosphatidic acid pathway, and it is mainly associated with the liver and adipose tissue. All membrane-localized enzymes are coloured dark green in the image. First, dihydroxyacetone phosphate (or glycerone phosphate) from glycolysis is used by the cytosolic enzyme glycerol-3-phosphate dehydrogenase [NAD(+)] to synthesize sn-glycerol 3-phosphate. Second, the mitochondrial outer membrane enzyme glycerol-3-phosphate acyltransferase esterifies an acyl-group to the sn-1 position of sn-glycerol 3-phosphate to form 1-acyl-sn-glycerol 3-phosphate (lysophosphatidic acid or LPA). The next three steps are localized to the endoplasmic reticulum membrane. The enzyme 1-acyl-sn-glycerol-3-phosphate acyltransferase converts LPA into phosphatidic acid (1,2-diacyl-sn-glycerol 3-phosphate) by esterifying an acyl-group to the sn-2 position of the glycerol backbone. Next, magnesium-dependent phosphatidate phosphatase catalyzes the conversion of phosphatidic acid into diacylglycerol. Last, the enzyme diacylglycerol O-acyltransferase synthesizes triacylglycerol from diacylglycerol and a fatty acyl-CoA.

## Proteins
Glycerol-3-phosphate dehydrogenase [NAD(+)] (Gpd1l, D3ZAP9); Glycerol-3-phosphate acyltransferase 2, mitochondrial (Gpat2, D3ZI76); 1-acylglycerol-3-phosphate O-acyltransferase 1; Lipin 2; Diacylglycerol O-acyltransferase 1 (Dgat1, Q9ERM3)

## Metabolites
Anteisotridecanoyl-CoA; Coenzyme A; DG(22:0/13:0/0:0); Dihydroxyacetone phosphate; Docosanoyl-CoA; Glycerol 3-phosphate; Hydrogen Ion; LPA(22:0/0:0); NAD; NADH; PA(22:0/13:0); Phosphate; TG(22:0/13:0/a-13:0); Tridecanoyl-CoA; Water

## Steps
1. NADH + Dihydroxyacetone phosphate + Hydrogen Ion => NAD + Glycerol 3-phosphate; enzyme: Glycerol-3-phosphate dehydrogenase [NAD(+)], cytoplasmic (Gpd1l)
2. Docosanoyl-CoA + Glycerol 3-phosphate => Coenzyme A + LPA(22:0/0:0); enzyme: Glycerol-3-phosphate acyltransferase 2, mitochondrial (Gpat2)
3. Transport: LPA(22:0/0:0) [Mitochondrial Outer Membrane] => LPA(22:0/0:0) [Endoplasmic Reticulum Membrane]
4. Tridecanoyl-CoA + LPA(22:0/0:0) => Coenzyme A + PA(22:0/13:0); enzyme: 1-acylglycerol-3-phosphate O-acyltransferase 1
5. PA(22:0/13:0) + Water => Phosphate + DG(22:0/13:0/0:0); enzyme: Lipin 2
6. Anteisotridecanoyl-CoA + DG(22:0/13:0/0:0) => Coenzyme A + TG(22:0/13:0/a-13:0); enzyme: Diacylglycerol O-acyltransferase (Dgat1)

## Linked pathways
Glycolysis via Dihydroxyacetone phosphate